De Novo Triacylglycerol Biosynthesis TG(i-24:0/16:0/19:0) (SMP0042603, PW043507)

Organism: Homo sapiens
Category: Metabolic

Description:
A triglyceride (TG, triacylglycerol, TAG, or triacylglyceride) is an ester derived from glycerol and three fatty acids. Triglycerides are the main constituents of body fat in humans and other animals, as well as vegetable fat. They are also present in the blood to enable the bidirectional transference of adipose fat and blood glucose from the liver, and are a major component of human skin oils. (Wikipedia) De novo biosynthesis of triglycerides is also known as the phosphatidic acid pathway, and it is mainly associated with the liver and adipose tissue. All membrane-localized enzymes are coloured dark green in the image. First, dihydroxyacetone phosphate (or glycerone phosphate) from glycolysis is used by the cytosolic enzyme glycerol-3-phosphate dehydrogenase [NAD(+)] to synthesize sn-glycerol 3-phosphate. Second, the mitochondrial outer membrane enzyme glycerol-3-phosphate acyltransferase esterifies an acyl-group to the sn-1 position of sn-glycerol 3-phosphate to form 1-acyl-sn-glycerol 3-phosphate (lysophosphatidic acid or LPA). The next three steps are localized to the endoplasmic reticulum membrane. The enzyme 1-acyl-sn-glycerol-3-phosphate acyltransferase converts LPA into phosphatidic acid (1,2-diacyl-sn-glycerol 3-phosphate) by esterifying an acyl-group to the sn-2 position of the glycerol backbone. Next, magnesium-dependent phosphatidate phosphatase catalyzes the conversion of phosphatidic acid into diacylglycerol. Last, the enzyme diacylglycerol O-acyltransferase synthesizes triacylglycerol from diacylglycerol and a fatty acyl-CoA.

Proteins:
Glycerol-3-phosphate acyltransferase 1, mitochondrial (GPAM, Q9HCL2); Glycerol-3-phosphate dehydrogenase [NAD(+)], cytoplasmic (GPD1, P21695); 1-acyl-sn-glycerol-3-phosphate acyltransferase alpha (AGPAT1, Q99943); Diacylglycerol O-acyltransferase 1 (DGAT1, O75907); Phosphatidate phosphatase LPIN1 (LPIN1, Q14693)

Metabolites:
Coenzyme A; DG(i-24:0/16:0/0:0); Dihydroxyacetone phosphate; Glycerol 3-phosphate; Hydrogen Ion; Isotetracosanoyl-CoA; LPA(i-24:0/0:0); NAD; NADH; Nonadecanoyl-CoA; PA(i-24:0/16:0); Palmityl-CoA; Phosphate; TG(i-24:0/16:0/19:0); Water

Reactions and transport:
1. NADH + Dihydroxyacetone phosphate + Hydrogen Ion => NAD + Glycerol 3-phosphate; catalysed by Glycerol-3-phosphate dehydrogenase [NAD(+)], cytoplasmic (GPD1)
2. Isotetracosanoyl-CoA + Glycerol 3-phosphate => Coenzyme A + LPA(i-24:0/0:0); catalysed by Glycerol-3-phosphate acyltransferase 1, mitochondrial (GPAM)
3. Palmityl-CoA + LPA(i-24:0/0:0) => Coenzyme A + PA(i-24:0/16:0); catalysed by 1-acyl-sn-glycerol-3-phosphate acyltransferase alpha (AGPAT1)
4. PA(i-24:0/16:0) + Water => DG(i-24:0/16:0/0:0) + Phosphate; catalysed by Phosphatidate phosphatase LPIN1 (LPIN1)
5. Nonadecanoyl-CoA + DG(i-24:0/16:0/0:0) => Coenzyme A + TG(i-24:0/16:0/19:0); catalysed by Diacylglycerol O-acyltransferase 1 (DGAT1)

Linked pathways:
Glycolysis via Dihydroxyacetone phosphate

References:
PMID 18238778, PMID 21873652, PMID 16214399, PMID 8944226, PMID 24549054, PMID 7772607, PMID 14702039, PMID 17974005